# Cardiolipin Biosynthesis CL(12:0/14:0/20:1(11Z)/24:1(9Z)) (PW006323)

Organism: Saccharomyces cerevisiae S288C
Source: YMDB

## Proteins
Probable 1-acyl-sn-glycerol-3-phosphate acyltransferase (SLC1, YDL052C, P33333); Glycerol-3-phosphate O-acyltransferase 1 (GPT1, YBL011W, P32784); Glycerol-3-phosphate O-acyltransferase 2 (GPT2, YKR067W, P36148); Lysophospholipid acyltransferase (ALE1, YOR175C, Q08548); CDP-diacylglycerol--glycerol-3-phosphate 3-phosphatidyltransferase (PGS1, YCL004W, P25578); Phosphatidate cytidylyltransferase (CDS1, YBR029C, P38221); Cardiolipin synthase (CRD1, YDL142C, Q07560); Lipase 5 (TGL5, YOR081C, Q12043); Lipase 4 (TGL4, YKR089C, P36165); Phosphatidylglycerophosphatase GEP4, mitochondrial (GEP4, YHR100C, P38812); Taz1p (N1NWI7); Cld1p (N1P9W4); Mitochondrial distribution and morphology protein 35 (MDM35, YKL053C-A, O60200); Mitochondrial distribution and morphology protein 10 (MDM10, YAL010C, P18409); Maintenance of mitochondrial morphology protein 1 (MMM1, YLL006W, P41800); Mitochondrial distribution and morphology protein 34 (MDM34, YGL219C, P53083); Phosphatidate cytidylyltransferase, mitochondrial (TAM41, YGR046W, P53230); Protein UPS1, mitochondrial (UPS1, YLR193C, Q05776); Lysophosphatidic acid:oleoyl-CoA acyltransferase 1 (LOA1, YPR139C, Q06508); Mitochondrial distribution and morphology protein 12 (MDM12, YOL009C, Q92328)

## Metabolites
Coenzyme A; Glycerol 3-phosphate; Pyrophosphate; LPA(16:0/0:0); Cytidine triphosphate; Palmityl-CoA; Dihydroxyacetone phosphate; Cytidine monophosphate; NADPH; NADP; hexadec-2-enoyl-CoA; palmitoyl-CoA; hydron; water; phosphate; PA(16:0/16:1(9Z)); CL(12:0/14:0/20:1(11Z)/24:1(9Z)); 1-MLCL(0:0/16:0/16:0/16:0); 2-MLCL(12:0/14:0/20:1(11Z)/0:0); CDP-DG(12:0/14:0); CDP-DG(20:1(11Z)/24:1(9Z)); PA(12:0/14:0); PGP(16:0/16:0); PG(16:0/16:0); Glycerone phosphate

## Reactions of these enzymes among the pathway's metabolites
1. PA(12:0/14:0) + Hydrogen Ion + Cytidine triphosphate => Pyrophosphate + CDP-DG(12:0/14:0); enzyme: Phosphatidate cytidylyltransferase (CDS1), Phosphatidate cytidylyltransferase, mitochondrial (TAM41)
2. CDP-DG(12:0/14:0) + Glycerol 3-phosphate => PGP(16:0/16:0) + Hydrogen Ion + Cytidine monophosphate; enzyme: CDP-diacylglycerol--glycerol-3-phosphate 3-phosphatidyltransferase (PGS1)
3. PGP(16:0/16:0) + water => phosphate + PG(16:0/16:0); enzyme: Phosphatidylglycerophosphatase GEP4, mitochondrial (GEP4)
4. PG(16:0/16:0) + CDP-DG(20:1(11Z)/24:1(9Z)) => Cytidine monophosphate + Hydrogen Ion + CL(12:0/14:0/20:1(11Z)/24:1(9Z)); enzyme: Cardiolipin synthase (CRD1)
5. CL(12:0/14:0/20:1(11Z)/24:1(9Z)) => 1-MLCL(0:0/16:0/16:0/16:0); enzyme: Cld1p (N1P9W4)
6. 2-MLCL(12:0/14:0/20:1(11Z)/0:0) => CL(12:0/14:0/20:1(11Z)/24:1(9Z)); enzyme: Taz1p (N1NWI7)